Cardiolipin Biosynthesis CL(i-12:0/15:0/i-17:0/i-22:0) (SMP0311700)

Organism: Mus musculus
Category: Metabolite Pathway / Metabolic

Description
Cardiolipin (CL) is an important component of the inner mitochondrial membrane where it constitutes about 20% of the total lipid composition. It is essential for the optimal function of numerous enzymes that are involved in mitochondrial energy metabolism (Wikipedia). Cardiolipin biosynthesis occurs mainly in the mitochondria, but there also exists an alternative synthesis route for CDP-diacylglycerol that takes place in the endoplasmic reticulum. This second route may supplement this pathway. All membrane-localized enzymes are coloured dark green in the image. First, dihydroxyacetone phosphate (or glycerone phosphate) from glycolysis is used by the cytosolic enzyme glycerol-3-phosphate dehydrogenase [NAD(+)] to synthesize sn-glycerol 3-phosphate. Second, the mitochondrial outer membrane enzyme glycerol-3-phosphate acyltransferase esterifies an acyl-group to the sn-1 position of sn-glycerol 3-phosphate to form 1-acyl-sn-glycerol 3-phosphate (lysophosphatidic acid or LPA). Third, the enzyme 1-acyl-sn-glycerol-3-phosphate acyltransferase converts LPA into phosphatidic acid (PA or 1,2-diacyl-sn-glycerol 3-phosphate) by esterifying an acyl-group to the sn-2 position of the glycerol backbone. PA is then transferred to the inner mitochondrial membrane to continue cardiolipin synthesis. Fourth, magnesium-dependent phosphatidate cytidylyltransferase catalyzes the conversion of PA into CDP-diacylglycerol. Fifth, CDP-diacylglycerol--glycerol-3-phosphate 3-phosphatidyltransferase synthesizes phosphatidylglycerophosphate (PGP). Sixth, phosphatidylglycerophosphatase and protein-tyrosine phosphatase dephosphorylates PGP to form phosphatidylglycerol (PG). Last, cardiolipin synthase catalyzes the synthesis of cardiolipin by transferring a phosphatidyl group from a second CDP-diacylglycerol to PG. It requires a divalent metal cation cofactor.

References
PMID 3027100, PMID 3755721, PMID 3015943, PMID 1721057, PMID 16682971, PMID 16141072